Lactobacillus reuteri strain KLR2002 (Tjmoutinho/Lactobacillus): Glutathione metabolism
Organism: Limosilactobacillus reuteri
4 reactions and 5 genes.
The model file names no subsystems; reactions are grouped by the subsystem or pathway that their identifiers have in BiGG, VMH, KEGG or MetaCyc, so a group may be only a fragment of its pathway.

reaction | equation | compartment | EC | gene rule | PMID
rxn00650_c: L-cysteinylglycine dipeptidase | H2O + Cys-Gly ⇌ Glycine + L-Cysteine | cytosol | 3.4.11.1, 3.4.11.2, 3.4.11.23 | 1598_._296_._peg_._1381 or 1598_._296_._peg_._1926 | -
rxn00646_c: L-Glutamate:L-cysteine gamma-ligase (ADP-forming) | ATP + L-Glutamate + L-Cysteine → ADP + Phosphate + H+ + gamma-Glutamylcysteine | cytosol | 6.3.2.2 | 1598_._296_._peg_._1298 or 1598_._296_._peg_._1579 | -
rxn06060_c: Thiosulfate:thiol sulfurtransferase | 2 GSH + H2S2O3 ⇌ H+ + Sulfite + Oxidized glutathione + H2S | cytosol | 2.8.1.3 | 1598_._296_._peg_._580 | -
rxn00086_c: glutathione:NADP+ oxidoreductase | NADPH + H+ + Oxidized glutathione → NADP + 2 GSH | cytosol | 1.6.4.2, 1.8.1.7 | - | -

Genes: 1598_._296_._peg_._1298, 1598_._296_._peg_._1579, 1598_._296_._peg_._1381, 1598_._296_._peg_._1926, 1598_._296_._peg_._580